Citric Acid Cycle in Escherichia coli (genome 562.22351)
Subsystem of BiGGr 562_22351, a genome-scale metabolic model of Escherichia coli (genome 562.22351). It holds 12 reactions and 21 genes.
The model file names no subsystems; reactions are grouped by the subsystem or pathway that their identifiers have in BiGG, VMH, KEGG or MetaCyc, so a group may be only a fragment of its pathway.

1. fumarate reductase (FRD3), EC 1.3.99.1
   2-demethylmenaquinol-8 + fumarate(2-) → 2-demethylmenaquinone-8 + succinate(2-)  (cytosol)
   Genes: PMKJLEBF_04070 and PMKJLEBF_04071 and PMKJLEBF_04069 and PMKJLEBF_04068

2. succinyl-CoA synthetase (ADP-forming) (SUCOAS), EC 6.2.1.5
   ATP(4-) + coenzyme A(4-) + succinate(2-) ⇌ ADP(3-) + hydrogenphosphate + succinyl-CoA(5-)  (cytosol)
   Genes: PMKJLEBF_03021 and PMKJLEBF_03022
   Rhea 17661

3. fumarase (FUM), EC 4.2.1.2
   fumarate(2-) + water ⇌ (S)-malate(2-)  (cytosol)
   Genes: PMKJLEBF_01900 or PMKJLEBF_04111 or PMKJLEBF_01901
   Rhea 12460

4. Malate dehydrogenase (menaquinone 8 as acceptor) (MDH3)
   (S)-malate(2-) + menaquinone-8 → menaquinol-8 + oxaloacetate(2-)  (cytosol)
   Genes: PMKJLEBF_01212
   Rhea 29087

5. fumarate reductase (FRD2)
   fumarate(2-) + menaquinol-8 → menaquinone-8 + succinate(2-)  (cytosol)
   Genes: PMKJLEBF_04070 and PMKJLEBF_04071 and PMKJLEBF_04069 and PMKJLEBF_04068
   Rhea 29215

6. citrate synthase (CS), EC 2.3.3.1, 2.3.3.16, 2.3.3.3
   acetyl-CoA(4-) + water + oxaloacetate(2-) → citrate(3-) + coenzyme A(4-) + hydron  (cytosol)
   Genes: PMKJLEBF_03030
   Rhea 16845

7. Citrate lyase (CITL), EC 4.1.3.6
   citrate(3-) → acetate + oxaloacetate(2-)  (cytosol)
   Genes: PMKJLEBF_03134 and PMKJLEBF_03131 and PMKJLEBF_03132 and PMKJLEBF_03133
   Rhea 10760

8. 2-Oxogluterate dehydrogenase (AKGDH), EC 1.2.1.52, 1.2.4.2, 1.8.1.4
   2-oxoglutarate(2-) + coenzyme A(4-) + NAD(1-) → carbon dioxide + NADH(2-) + succinyl-CoA(5-)  (cytosol)
   Genes: PMKJLEBF_03023 and PMKJLEBF_03644 and PMKJLEBF_03024
   Rhea 27786

9. Malate dehydrogenase (ubiquinone 8 as acceptor) (MDH2)
   (S)-malate(2-) + ubiquinone-8 → oxaloacetate(2-) + ubiquinol-8  (cytosol)
   Genes: PMKJLEBF_01212
   Rhea 29083

10. malate oxidase (MOX), EC 1.1.5.4
   (S)-malate(2-) + dioxygen → hydrogen peroxide + oxaloacetate(2-)  (cytosol)

11. aconitase (half-reaction B, Isocitrate hydro-lyase) (ACONTb), EC 4.2.1.3
   cis-aconitate(3-) + water ⇌ isocitrate(3-)  (cytosol)
   Genes: PMKJLEBF_03642 or PMKJLEBF_02114

12. isocitrate dehydrogenase (NADP) (ICDHyr), EC 1.1.1.42
   isocitrate(3-) + NADP(3-) ⇌ 2-oxoglutarate(2-) + carbon dioxide + NADPH(4-)  (cytosol)
   Genes: PMKJLEBF_02338